Folate Metabolism in Klebsiella oxytoca CAV1374
Subsystem of EMBL GEMs Klebsiella oxytoca CAV1374, a genome-scale metabolic model of Klebsiella oxytoca CAV1374. It holds 11 reactions and 12 genes.
The model file names no subsystems; reactions are grouped by the subsystem or pathway that their identifiers have in BiGG, VMH, KEGG or MetaCyc, so a group may be only a fragment of its pathway.

1. Glycolaldehyde dehydrogenase (GCALDD), EC 1.2.1.21
   Glycolaldehyde + H2O + NAD+ => Glycolate + 2 H+ + NADH  (cytosol)
   Genes: WP_032693447.1 or WP_032751220.1

2. Dihydrofolate reductase (DHFOR2)
   7,8-Dihydrofolate + NADP+ <=> NADPH + Folate  (cytosol)
   Genes: WP_032084013.1

3. Folate reductase (FOLR2), EC 1.5.1.3
   NADPH + Folate => 7,8-Dihydrofolate + NADP+  (cytosol)
   Genes: WP_032084013.1

4. Aminomethyltransferase (FOMETRi), EC 2.1.2.10
   5-Formyltetrahydrofolate + H+ => H2O + 5,10-Methenyltetrahydrofolate  (cytosol)
   Genes: WP_047722932.1

5. Methenyltetrahydrofolate cyclohydrolase (MTHFC), EC 3.5.4.9
   H2O + 5,10-Methenyltetrahydrofolate <=> 10-Formyltetrahydrofolate + H+  (cytosol)
   Genes: folD

6. Formyltetrahydrofolate deformylase (FTHFD), EC 3.5.1.10
   10-Formyltetrahydrofolate + H2O => Formate + H+ + 5,6,7,8-Tetrahydrofolate  (cytosol)
   Genes: WP_004121732.1

7. Glycine Cleavage System (GLYCL), EC 2.1.2.10
   Glycine + NAD+ + 5,6,7,8-Tetrahydrofolate => CO2 + 5,10-Methylenetetrahydrofolate + NADH + Ammonium  (cytosol)
   Genes: lpdA and WP_004854088.1 and WP_025105964.1 and WP_032751198.1

8. Methylenetetrahydrofolate dehydrogenase (NADP) (MTHFD), EC 1.5.1.5
   5,10-Methylenetetrahydrofolate + NADP+ <=> 5,10-Methenyltetrahydrofolate + NADPH  (cytosol)
   Genes: folD

9. Tetrahydrofolate aminomethyltransferase (THFAT), EC 2.1.2.10
   H2O + 5,10-Methenyltetrahydrofolate => 5-Formyltetrahydrofolate + H+  (cytosol)
   Genes: WP_009654385.1

10. 5,10-methylenetetrahydrofolate reductase (NADH) (MTHFR2), EC 1.5.1.20
   2 H+ + 5,10-Methylenetetrahydrofolate + NADH => 5-Methyltetrahydrofolate + NAD+  (cytosol)
   Genes: WP_004856019.1

11. 5,10-methylenetetrahydrofolate reductase (NADH) (MTHFR2_1), EC 1.5.1.20
   H+ + 5,10-Methylenetetrahydrofolate + NADH => 5-Methyltetrahydrofolate + NAD+  (cytosol)
   Genes: WP_004856019.1

Genes: WP_032084013.1, WP_047722932.1, WP_004121732.1, WP_032693447.1, WP_032751220.1, lpdA, WP_004854088.1, WP_025105964.1, WP_032751198.1, folD, WP_004856019.1, WP_009654385.1